Pathway: RNA polymerase - Virgibacillus sp. SK37
KEGG pathway vir03020
Organism: Virgibacillus sp. SK37 (Prokaryotes > Bacteria > Bacilli > Virgibacillus)
Genes are placed on KEGG's reference pathway by orthology. The organism may not use every step.
Class: Genetic Information Processing > Transcription

[Genes]
X953_00640: DNA-directed RNA polymerase subunit beta [K03043; EC 2.7.7.6]
X953_00645: DNA-directed RNA polymerase subunit beta' [K03046; EC 2.7.7.6]
X953_00815: DNA-directed RNA polymerase subunit alpha [K03040; EC 2.7.7.6]
X953_12215: DNA-directed RNA polymerase subunit omega [K03060; EC 2.7.7.6]
X953_17435: DNA-directed RNA polymerase subunit delta [K03048]
